# Valine, leucine and isoleucine biosynthesis - Burkholderia multivorans DDS 15A-1
KEGG pathway bmk00290
Organism: Burkholderia multivorans DDS 15A-1 (Prokaryotes > Bacteria > Betaproteobacteria > Burkholderia)
The steps and any description are KEGG's general ones. This genome's genes are matched to them by orthology.
Class: Metabolism > Amino acid metabolism

[Valine/isoleucine biosynthesis, pyruvate => valine / 2-oxobutanoate => isoleucine (module M00019, complete in this genome)]
(1) Pyruvate => (S)-2-Acetolactate. (S)-2-Acetolactate + CO2 <=> 2 Pyruvate (R00226, EC 2.2.1.6). Catalysed by acetolactate synthase I/II/III large subunit: DM80_1556, DM80_4122, DM80_3760, ilvB (DM80_2699), DM80_5298; acetolactate synthase I/III small subunit: ilvN (DM80_2700).
(2) (S)-2-Acetolactate <=> 3-Hydroxy-3-methyl-2-oxobutanoic acid (R05071, EC 1.1.1.86). Catalysed by ketol-acid reductoisomerase: ilvC (DM80_2701).
(3) 3-Hydroxy-3-methyl-2-oxobutanoic acid <=> (R)-2,3-Dihydroxy-3-methylbutanoate. (R)-2,3-Dihydroxy-3-methylbutanoate + NADP+ <=> 3-Hydroxy-3-methyl-2-oxobutanoic acid + NADPH + H+ (R04440, EC 1.1.1.86). Catalysed by ketol-acid reductoisomerase: ilvC.
* Alternative to steps 2-3: (S)-2-Acetolactate => (R)-2,3-Dihydroxy-3-methylbutanoate. (R)-2,3-Dihydroxy-3-methylbutanoate + NADP+ <=> (S)-2-Acetolactate + NADPH + H+ (R04439, EC 1.1.1.86). Catalysed by ketol-acid reductoisomerase: ilvC.
(4) (R)-2,3-Dihydroxy-3-methylbutanoate => 3-Methyl-2-oxobutanoic acid. (R)-2,3-Dihydroxy-3-methylbutanoate <=> 3-Methyl-2-oxobutanoic acid + H2O (R04441, EC 4.2.1.9). Catalysed by dihydroxy-acid dehydratase: ilvD (DM80_3616), ilvD (DM80_2501).
(5) 3-Methyl-2-oxobutanoic acid => L-Valine. L-Valine + 2-Oxoglutarate <=> 3-Methyl-2-oxobutanoic acid + L-Glutamate (R01214, EC 2.6.1.42). Catalysed by branched-chain amino acid aminotransferase: ilvE (DM80_2335).
(6) New starting compound: 2-Oxobutanoate => (S)-2-Aceto-2-hydroxybutanoate. Pyruvate + 2-Oxobutanoate <=> (S)-2-Aceto-2-hydroxybutanoate + CO2 (R08648, EC 2.2.1.6). Catalysed by acetolactate synthase I/II/III large subunit: DM80_1556, DM80_4122, DM80_3760, ilvB, DM80_5298; acetolactate synthase I/III small subunit: ilvN.
(7) (S)-2-Aceto-2-hydroxybutanoate <=> (R)-3-Hydroxy-3-methyl-2-oxopentanoate (R05069, EC 1.1.1.86). Catalysed by ketol-acid reductoisomerase: ilvC.
(8) (R)-3-Hydroxy-3-methyl-2-oxopentanoate <=> (R)-2,3-Dihydroxy-3-methylpentanoate. (R)-2,3-Dihydroxy-3-methylpentanoate + NADP+ <=> (R)-3-Hydroxy-3-methyl-2-oxopentanoate + NADPH + H+ (R05068, EC 1.1.1.86). Catalysed by ketol-acid reductoisomerase: ilvC.
(9) (R)-2,3-Dihydroxy-3-methylpentanoate => (S)-3-Methyl-2-oxopentanoic acid. (R)-2,3-Dihydroxy-3-methylpentanoate <=> (S)-3-Methyl-2-oxopentanoic acid + H2O (R05070, EC 4.2.1.9). Catalysed by dihydroxy-acid dehydratase: ilvD.
(10) (S)-3-Methyl-2-oxopentanoic acid => L-Isoleucine. L-Isoleucine + 2-Oxoglutarate <=> (S)-3-Methyl-2-oxopentanoic acid + L-Glutamate (R02199, EC 2.6.1.42). Catalysed by branched-chain amino acid aminotransferase: ilvE.

[Leucine biosynthesis, 2-oxoisovalerate => 2-oxoisocaproate (module M00432, complete in this genome)]
(1) 3-Methyl-2-oxobutanoic acid + Acetyl-CoA => alpha-Isopropylmalate. alpha-Isopropylmalate + CoA <=> Acetyl-CoA + 3-Methyl-2-oxobutanoic acid + H2O (R01213, EC 2.3.3.13). Catalysed by 2-isopropylmalate synthase: leuA (DM80_2103), leuA (DM80_2704).
(2) alpha-Isopropylmalate <=> (2R,3S)-3-Isopropylmalate. alpha-Isopropylmalate <=> 2-Isopropylmaleate + H2O (R03968, EC 4.2.1.33). Catalysed by 3-isopropylmalate/(R)-2-methylmalate dehydratase large subunit: leuC (DM80_3832), leuC (DM80_1429); 3-isopropylmalate/(R)-2-methylmalate dehydratase small subunit: leuD (DM80_3831), leuD (DM80_1430). Then: (2R,3S)-3-Isopropylmalate <=> 2-Isopropylmaleate + H2O (R04001, EC 4.2.1.33). Catalysed by 3-isopropylmalate/(R)-2-methylmalate dehydratase large subunit: leuC; 3-isopropylmalate/(R)-2-methylmalate dehydratase small subunit: leuD.
(3) (2R,3S)-3-Isopropylmalate => 4-Methyl-2-oxopentanoate. (2R,3S)-3-Isopropylmalate + NAD+ <=> (2S)-2-Isopropyl-3-oxosuccinate + NADH + H+ (R04426, EC 1.1.1.85). Catalysed by 3-isopropylmalate dehydrogenase: leuB (DM80_3830). Then: 4-Methyl-2-oxopentanoate + CO2 <=> (2S)-2-Isopropyl-3-oxosuccinate (R01652). Non-enzymatic.

[Isoleucine biosynthesis, pyruvate => 2-oxobutanoate (module M00535, partly present)]
(1) Pyruvate => (R)-2-Methylmalate. Reaction R07399. No gene is listed for this step.
(2) (R)-2-Methylmalate => 2-Methylmaleate. (R)-2-Methylmalate <=> 2-Methylmaleate + H2O (R03896, EC 4.2.1.35). Catalysed by 3-isopropylmalate/(R)-2-methylmalate dehydratase large subunit: leuC; 3-isopropylmalate/(R)-2-methylmalate dehydratase small subunit: leuD.
(3) 2-Methylmaleate => D-erythro-3-Methylmalate. 2-Methylmaleate + H2O <=> D-erythro-3-Methylmalate (R03898, EC 4.2.1.35). Catalysed by 3-isopropylmalate/(R)-2-methylmalate dehydratase large subunit: leuC; 3-isopropylmalate/(R)-2-methylmalate dehydratase small subunit: leuD.
(4) D-erythro-3-Methylmalate => 2-Oxobutanoate. 2-Oxobutanoate + CO2 + NADH + H+ <=> D-erythro-3-Methylmalate + NAD+ (R00994, EC 1.1.1.85). Catalysed by 3-isopropylmalate dehydrogenase: leuB.

[Further reactions]
* L-Threonine => 2-Oxobutanoate. L-Threonine <=> 2-Oxobutanoate + Ammonia (R00996, EC 4.3.1.19). Catalysed by threonine dehydratase: ilvA (DM80_2179), psdht (DM80_3026), eutB (DM80_6601).
* 3-Methyl-2-oxobutanoic acid <=> L-Valine. L-Valine + Pyruvate <=> 3-Methyl-2-oxobutanoic acid + L-Alanine (R01215, EC 2.6.1.66). Catalysed by alanine-synthesizing transaminase: DM80_3171.
* L-Leucine <=> 4-Methyl-2-oxopentanoate. L-Leucine + 2-Oxoglutarate <=> 4-Methyl-2-oxopentanoate + L-Glutamate (R01090, EC 2.6.1.42). Catalysed by branched-chain amino acid aminotransferase: ilvE.

[Compounds on the reference map, across all species]
Pyruvate; Acetyl-CoA; 2-Oxobutanoate; L-Leucine; 3-Methyl-2-oxobutanoic acid; L-Valine; L-Threonine; 4-Methyl-2-oxopentanoate; L-Isoleucine; (S)-3-Methyl-2-oxopentanoic acid; 2-Methylmaleate; alpha-Isopropylmalate; (R)-2-Methylmalate; 2-Isopropylmaleate; 3-Hydroxy-3-methyl-2-oxobutanoic acid; (2S)-2-Isopropyl-3-oxosuccinate; (R)-2,3-Dihydroxy-3-methylbutanoate; (2R,3S)-3-Isopropylmalate; (S)-2-Aceto-2-hydroxybutanoate; (R)-2,3-Dihydroxy-3-methylpentanoate; (S)-2-Acetolactate; D-erythro-3-Methylmalate; (R)-3-Hydroxy-3-methyl-2-oxopentanoate

[Modules complete in this genome]
* Valine/isoleucine biosynthesis, pyruvate => valine / 2-oxobutanoate => isoleucine (M00019)
* Isoleucine biosynthesis, threonine => 2-oxobutanoate => isoleucine (M00570)
* Leucine biosynthesis, 2-oxoisovalerate => 2-oxoisocaproate (M00432)

[Related pathways]
* Glycine, serine and threonine metabolism; Valine, leucine and isoleucine degradation; Pyruvate metabolism
